tRNA charging in Pseudomonas aeruginosa PAO1
Subsystem of genome-scale metabolic model for Pseudomonas aeruginosa PAO1 (medeirosfilho1/Integration-paeruginosa), a genome-scale metabolic model of Pseudomonas aeruginosa PAO1. It holds 23 reactions and 25 genes.

- ATP + H+ + L-Tyrosine + tRNA(Tyr) => PPi + AMP + L-Tyrosyl-tRNA(Tyr) in the cytosol. L-Tyrosine:tRNA(Tyr) ligase (AMP-forming) (EC 6.1.1.1), encoded by (tyrZ) or (tyrS). PROTEIN_ASSOCIATION: TyrS or TyrZ
PROTEIN_CLASS: 6.1.1.1
SOURCE: iMO1056
DGR: null
DGR_ERROR: null
KEGG: R02918
METACYC: null
BIGG: TYRTRS|TYS1
IMO1056: TYRTRS
KEGG_PATHWAY: Aminoacyl-tRNA biosynthesis
METACYC_PATHWAY: null
MODELSEED_PATHWAY: null
REFERENCES: null
- ATP + L-Alanine + H+ + tRNA(Ala) => PPi + AMP + L-Alanyl-tRNA in the cytosol. L-Alanine:tRNA(Ala) ligase (AMP-forming) (EC 6.1.1.7), encoded by alaS. PROTEIN_ASSOCIATION: AlaS
PROTEIN_CLASS: 6.1.1.7
SOURCE: iMO1056
DGR: null
DGR_ERROR: null
KEGG: R03038
METACYC: null
BIGG: ALA1|ALATRS
IMO1056: ALATRS
KEGG_PATHWAY: Aminoacyl-tRNA biosynthesis
METACYC_PATHWAY: null
MODELSEED_PATHWAY: null
REFERENCES: null
- ATP + L-Arginine + H+ + tRNA(Arg) => PPi + AMP + L-Arginyl-tRNA in the cytosol. L-Arginine:tRNA(Arg) ligase (AMP-forming) (EC 6.1.1.19), encoded by argS. PROTEIN_ASSOCIATION: ArgS
PROTEIN_CLASS: 6.1.1.19
SOURCE: iMO1056
DGR: null
DGR_ERROR: null
KEGG: R03646
METACYC: null
BIGG: ARGTRS|MSR1|YDR341C
IMO1056: ARGTRS
KEGG_PATHWAY: Aminoacyl-tRNA biosynthesis
METACYC_PATHWAY: null
MODELSEED_PATHWAY: null
REFERENCES: null
- ATP + L-Aspartate + H+ + tRNA(Asn) => PPi + AMP + Asp-tRNA(Asn) in the cytosol. L-Aspartate:tRNAAsp ligase (AMP-forming) (EC 6.1.1.23), encoded by aspS. PROTEIN_ASSOCIATION: AspS
PROTEIN_CLASS: 6.1.1.23
SOURCE: Curation
DGR: null
DGR_ERROR: null
KEGG: R03647
METACYC: null
BIGG: null
IMO1056: null
KEGG_PATHWAY: Aminoacyl-tRNA biosynthesis
METACYC_PATHWAY: null
MODELSEED_PATHWAY: null
REFERENCES: null
- H2O + ATP + L-Glutamine + Asp-tRNA(Asn) => ADP + Phosphate + L-Glutamate + Asn-tRNA(Asn) in the cytosol. Asp-tRNA(Asn):L-glutamine amido-ligase (ADP-forming) (EC 6.3.5.6), encoded by gatC and gatA and gatB. PROTEIN_ASSOCIATION: GatC and GatA and GatB
PROTEIN_CLASS: 6.3.5.7
SOURCE: Curation
DGR: null
DGR_ERROR: null
KEGG: R04212
METACYC: null
BIGG: null
IMO1056: null
KEGG_PATHWAY: Aminoacyl-tRNA biosynthesis
METACYC_PATHWAY: null
MODELSEED_PATHWAY: null
REFERENCES: null
- ATP + L-Glutamate + H+ + tRNA(Gln) => PPi + AMP + Glu-tRNA(Gln) in the cytosol. L-Glutamate:tRNA(Gln) ligase (AMP-forming) (EC 6.1.1.24), encoded by (tyrZ) or (tyrS). PROTEIN_ASSOCIATION: TyrS or TyrZ
PROTEIN_CLASS: 6.1.1.24
SOURCE: Curation
DGR: null
DGR_ERROR: null
KEGG: R03651
METACYC: null
BIGG: GLUTRS(Gln)
IMO1056: null
KEGG_PATHWAY: Aminoacyl-tRNA biosynthesis
METACYC_PATHWAY: null
MODELSEED_PATHWAY: null
REFERENCES: null
- H2O + ATP + L-Glutamine + Glu-tRNA(Gln) => ADP + Phosphate + L-Glutamate + H+ + Gln-tRNA(Gln) in the cytosol. glutamyl-tRNA(Gln) amidotransferase (EC 6.3.5.7), encoded by gatC and gatA and gatB. PROTEIN_ASSOCIATION: GatC and GatA and GatB
PROTEIN_CLASS: 6.3.5.7
SOURCE: Curation
DGR: 16.35
DGR_ERROR: 0.72
KEGG: R03905
METACYC: null
BIGG: GLNTRAT
IMO1056: null
KEGG_PATHWAY: Aminoacyl-tRNA biosynthesis
METACYC_PATHWAY: null
MODELSEED_PATHWAY: null
REFERENCES: null
- ATP + H+ + L-Asparagine + tRNA(Asn) => PPi + AMP + Asn-tRNA(Asn) in the cytosol. L-Asparagine:tRNA(Asn) ligase (AMP-forming) (EC 6.1.1.22), encoded by null. PROTEIN_ASSOCIATION: null
PROTEIN_CLASS: 6.1.1.22
SOURCE: Curation
DGR: null
DGR_ERROR: null
KEGG: R03648
METACYC: null
BIGG: ASNTRS
IMO1056: null
KEGG_PATHWAY: Aminoacyl-tRNA biosynthesis
METACYC_PATHWAY: null
MODELSEED_PATHWAY: null
REFERENCES: null
- ATP + H+ + L-Cysteine + tRNA(Cys) => PPi + AMP + L-Cysteinyl-tRNA(Cys) in the cytosol. L-Cysteine:tRNA(Cys) ligase (AMP-forming) (EC 6.1.1.16), encoded by cysS. PROTEIN_ASSOCIATION: CysS
PROTEIN_CLASS: 6.1.1.16
SOURCE: iMO1056
DGR: null
DGR_ERROR: null
KEGG: R03650
METACYC: null
BIGG: CYSTRS|YNL247W
IMO1056: CYSTRS
KEGG_PATHWAY: Aminoacyl-tRNA biosynthesis
METACYC_PATHWAY: null
MODELSEED_PATHWAY: null
REFERENCES: null
- ATP + L-Glutamine + H+ + tRNA(Gln) => PPi + AMP + Gln-tRNA(Gln) in the cytosol. L-Glutamine:tRNA(Gln) ligase (AMP-forming) (EC 6.1.1.18), encoded by glnS. PROTEIN_ASSOCIATION: GlnS
PROTEIN_CLASS: 6.1.1.18
SOURCE: Curation
DGR: null
DGR_ERROR: null
KEGG: R03652
METACYC: null
BIGG: GLNTRS
IMO1056: null
KEGG_PATHWAY: Aminoacyl-tRNA biosynthesis
METACYC_PATHWAY: null
MODELSEED_PATHWAY: null
REFERENCES: null
- ATP + Glycine + H+ + tRNA(Gly) => PPi + AMP + Glycyl-tRNA(Gly) in the cytosol. Glycine:tRNA(Gly) ligase (AMP-forming) (EC 6.1.1.14), encoded by glyS and glyQ. PROTEIN_ASSOCIATION: GlyS and GlyQ
PROTEIN_CLASS: 6.1.1.14
SOURCE: iMO1056
DGR: null
DGR_ERROR: null
KEGG: R03654
METACYC: null
BIGG: GLYTRS|GRS1|GRS2
IMO1056: GLYTRS
KEGG_PATHWAY: Aminoacyl-tRNA biosynthesis
METACYC_PATHWAY: null
MODELSEED_PATHWAY: null
REFERENCES: null
- ATP + H+ + L-Histidine + tRNA(His) => PPi + AMP + L-Histidyl-tRNA(His) in the cytosol. L-Histidine:tRNA(His) ligase (AMP-forming) (EC 6.1.1.21), encoded by hisS. PROTEIN_ASSOCIATION: HisS
PROTEIN_CLASS: 6.1.1.21
SOURCE: iMO1056
DGR: null
DGR_ERROR: null
KEGG: R03655
METACYC: null
BIGG: HISTRS|HTS1
IMO1056: HISTRS
KEGG_PATHWAY: Aminoacyl-tRNA biosynthesis
METACYC_PATHWAY: null
MODELSEED_PATHWAY: null
REFERENCES: null
- ATP + H+ + L-Isoleucine + tRNA(Ile) => PPi + AMP + L-Isoleucyl-tRNA(Ile) in the cytosol. L-Isoleucine:tRNA(Ile) ligase (AMP-forming) (EC 6.1.1.5), encoded by ileS. PROTEIN_ASSOCIATION: IleS
PROTEIN_CLASS: 6.1.1.5
SOURCE: iMO1056
DGR: null
DGR_ERROR: null
KEGG: R03656
METACYC: null
BIGG: ILETRS|ILS1
IMO1056: ILETRS
KEGG_PATHWAY: Aminoacyl-tRNA biosynthesis
METACYC_PATHWAY: null
MODELSEED_PATHWAY: null
REFERENCES: null
- ATP + H+ + L-Leucine + tRNA(Leu) => PPi + AMP + L-Leucyl-tRNA in the cytosol. L-Leucine:tRNA(Leu) ligase (AMP-forming) (EC 6.1.1.4), encoded by leuS. PROTEIN_ASSOCIATION: LeuS
PROTEIN_CLASS: 6.1.1.4
SOURCE: iMO1056
DGR: null
DGR_ERROR: null
KEGG: R03657
METACYC: null
BIGG: CDC60|LEUTRS
IMO1056: LEUTRS
KEGG_PATHWAY: Aminoacyl-tRNA biosynthesis
METACYC_PATHWAY: null
MODELSEED_PATHWAY: null
REFERENCES: null
- ATP + L-Lysine + H+ + tRNA(Lys) => PPi + AMP + L-Lysyl-tRNA in the cytosol. L-Lysine:tRNALys ligase (AMP-forming) (EC 6.1.1.6), encoded by lysS. PROTEIN_ASSOCIATION: LysS
PROTEIN_CLASS: 6.1.1.6
SOURCE: iMO1056
DGR: null
DGR_ERROR: null
KEGG: R03658
METACYC: null
BIGG: KRS1
IMO1056: LYSTRS
KEGG_PATHWAY: Aminoacyl-tRNA biosynthesis
METACYC_PATHWAY: null
MODELSEED_PATHWAY: null
REFERENCES: null
- ATP + L-Methionine + H+ + tRNA(Met) => PPi + AMP + L-Methionyl-tRNA in the cytosol. L-Methionine:tRNAMet ligase (AMP-forming) (EC 6.1.1.10), encoded by metG. PROTEIN_ASSOCIATION: MetG
PROTEIN_CLASS: 6.1.1.10
SOURCE: iMO1056
DGR: null
DGR_ERROR: null
KEGG: R03659
METACYC: null
BIGG: MES1|METTRS
IMO1056: METTRS
KEGG_PATHWAY: Aminoacyl-tRNA biosynthesis
METACYC_PATHWAY: null
MODELSEED_PATHWAY: null
REFERENCES: null
- ATP + L-Phenylalanine + H+ + tRNA(Phe) => PPi + AMP + L-Phenylalanyl-tRNA(Phe) in the cytosol. L-Phenylalanine:tRNA(Ala) ligase (AMP-forming) (EC 6.1.1.20), encoded by pheT and pheS. PROTEIN_ASSOCIATION: PheT and PheS
PROTEIN_CLASS: 6.1.1.20
SOURCE: iMO1056
DGR: null
DGR_ERROR: null
KEGG: R03660
METACYC: null
BIGG: PHETRS
IMO1056: PHETRS
KEGG_PATHWAY: Aminoacyl-tRNA biosynthesis
METACYC_PATHWAY: null
MODELSEED_PATHWAY: null
REFERENCES: null
- ATP + H+ + L-Proline + tRNA(Pro) => PPi + AMP + L-Prolyl-tRNA(Pro) in the cytosol. L-Proline:tRNA(Pro) ligase (AMP-forming) (EC 6.1.1.15), encoded by proS. PROTEIN_ASSOCIATION: ProS
PROTEIN_CLASS: 6.1.1.15
SOURCE: iMO1056
DGR: null
DGR_ERROR: null
KEGG: R03661
METACYC: null
BIGG: PROTRS|YHR020W
IMO1056: PROTRS
KEGG_PATHWAY: Aminoacyl-tRNA biosynthesis
METACYC_PATHWAY: null
MODELSEED_PATHWAY: null
REFERENCES: null
- ATP + L-Serine + H+ + tRNA(Ser) => PPi + AMP + L-Seryl-tRNA(Ser) in the cytosol. L-Serine:tRNA(Ser) ligase (AMP-forming) (EC 6.1.1.11), encoded by serS. PROTEIN_ASSOCIATION: SerS
PROTEIN_CLASS: 6.1.1.11
SOURCE: iMO1056
DGR: null
DGR_ERROR: null
KEGG: R03662
METACYC: null
BIGG: DIA1|SERTRS|SES1
IMO1056: SERTRS
KEGG_PATHWAY: Aminoacyl-tRNA biosynthesis
METACYC_PATHWAY: null
MODELSEED_PATHWAY: null
REFERENCES: null
- ATP + H+ + L-Threonine + tRNA(Thr) => PPi + AMP + L-Threonyl-tRNA(Thr) in the cytosol. L-Threonine:tRNA(Thr) ligase (AMP-forming) (EC 6.1.1.3), encoded by thrS. PROTEIN_ASSOCIATION: ThrS
PROTEIN_CLASS: 6.1.1.3
SOURCE: iMO1056
DGR: null
DGR_ERROR: null
KEGG: R03663
METACYC: null
BIGG: THRTRS|THS1
IMO1056: THRTRS
KEGG_PATHWAY: Aminoacyl-tRNA biosynthesis
METACYC_PATHWAY: null
MODELSEED_PATHWAY: null
REFERENCES: null
- ATP + L-Tryptophan + H+ + tRNA(Trp) => PPi + AMP + L-Tryptophanyl-tRNA(Trp) in the cytosol. L-Tryptophan -tRNA(Trp) ligase (AMP-forming) (EC 6.1.1.2), encoded by trpS. PROTEIN_ASSOCIATION: TrpS
PROTEIN_CLASS: 6.1.1.2
SOURCE: iMO1056
DGR: null
DGR_ERROR: null
KEGG: R03664
METACYC: null
BIGG: TRPTRS
IMO1056: TRPTRS
KEGG_PATHWAY: Aminoacyl-tRNA biosynthesis
METACYC_PATHWAY: null
MODELSEED_PATHWAY: null
REFERENCES: null
- ATP + H+ + L-Valine + tRNA(Val) => PPi + AMP + L-Valyl-tRNA(Val) in the cytosol. L-Valine:tRNAVal ligase (AMP-forming) (EC 6.1.1.9), encoded by valS. PROTEIN_ASSOCIATION: ValS
PROTEIN_CLASS: 6.1.1.9
SOURCE: iMO1056
DGR: null
DGR_ERROR: null
KEGG: R03665
METACYC: null
BIGG: VALTRS|VAS1
IMO1056: VALTRS
KEGG_PATHWAY: Aminoacyl-tRNA biosynthesis
METACYC_PATHWAY: null
MODELSEED_PATHWAY: null
REFERENCES: null
- ATP + L-Aspartate + H+ + tRNA(Asp) => PPi + AMP + L-Aspartyl-tRNA(Asp) in the cytosol. L-Aspartate:tRNA(Asp) ligase (AMP-forming) (EC 6.1.1.12, 6.1.1.23), encoded by aspS. PROTEIN_ASSOCIATION: AspS
PROTEIN_CLASS: 6.1.1.12
SOURCE: Curation
DGR: -6.1
DGR_ERROR: 0.718204
KEGG: R05577
METACYC: ASPARTATE--TRNA-LIGASE-RXN
BIGG: null
IMO1056: ASPTRS
KEGG_PATHWAY: Aminoacyl-tRNA biosynthesis
METACYC_PATHWAY: null
MODELSEED_PATHWAY: null
REFERENCES: null